Glycolysis and Pyruvate Dehydrogenase (PW516353)

Organism: Acinetobacter calcoaceticus PHEA-2
Category: Metabolic
Propagated by homology from PW000785

Summary:
Fructose metabolism begins with the transport of beta-D-glucose 6-phosphate through a glucose PTS permease. This compound is isomerized by a glucose-6-phosphate isomerase resulting in fructose 6-phosphate. This compound can be phosphorylated by two different enzymes: a pyridoxal phosphatase/fructose 1,6-bisphosphatase or an ATP-driven 6-phosphofructokinase-1, resulting in fructose 1,6-biphosphate. This compound can either react with a fructose bisphosphate aldolase class 1 resulting in D-glyceraldehyde 3-phosphate and dihydroxyacetone phosphate or through a fructose biphosphate aldolase class 2 resulting in D-glyceraldehyde 3-phosphate. This compound can then either react in a reversible triosephosphate isomerase resulting in dihydroxyacetone phosphate or react with a phosphate through an NAD-dependent glyceraldehyde 3-phosphate dehydrogenase resulting in glyceric acid 1,3-biphosphate. This compound is dephosphorylated by a phosphoglycerate kinase resulting in 3-phosphoglyceric acid. This compound, in turn, can either react with a 2,3-bisphosphoglycerate-independent phosphoglycerate mutase or a 2,3-bisphosphoglycerate-independent phosphoglycerate mutase resulting in 2-phospho-D-glyceric acid. This compound interacts with an enolase resulting in a phosphoenolpyruvic acid and water. Phosphoenolpyruvic acid can react either through an AMP-driven phosphoenoylpyruvate synthase or an ADP-driven pyruvate kinase protein complex resulting in pyruvic acid. The pyruvic acid reacts with CoA through an NAD-driven pyruvate dehydrogenase complex resulting in carbon dioxide and an acetyl-CoA which gets incorporated into the TCA cycle pathway.